Cardiolipin Biosynthesis CL(i-12:0/17:0/i-17:0/i-24:0) (SMP0302784)

Organism: Mus musculus
Category: Metabolite Pathway / Metabolic

Description:
Cardiolipin (CL) is an important component of the inner mitochondrial membrane where it constitutes about 20% of the total lipid composition. It is essential for the optimal function of numerous enzymes that are involved in mitochondrial energy metabolism (Wikipedia). Cardiolipin biosynthesis occurs mainly in the mitochondria, but there also exists an alternative synthesis route for CDP-diacylglycerol that takes place in the endoplasmic reticulum. This second route may supplement this pathway. All membrane-localized enzymes are coloured dark green in the image. First, dihydroxyacetone phosphate (or glycerone phosphate) from glycolysis is used by the cytosolic enzyme glycerol-3-phosphate dehydrogenase [NAD(+)] to synthesize sn-glycerol 3-phosphate. Second, the mitochondrial outer membrane enzyme glycerol-3-phosphate acyltransferase esterifies an acyl-group to the sn-1 position of sn-glycerol 3-phosphate to form 1-acyl-sn-glycerol 3-phosphate (lysophosphatidic acid or LPA). Third, the enzyme 1-acyl-sn-glycerol-3-phosphate acyltransferase converts LPA into phosphatidic acid (PA or 1,2-diacyl-sn-glycerol 3-phosphate) by esterifying an acyl-group to the sn-2 position of the glycerol backbone. PA is then transferred to the inner mitochondrial membrane to continue cardiolipin synthesis. Fourth, magnesium-dependent phosphatidate cytidylyltransferase catalyzes the conversion of PA into CDP-diacylglycerol. Fifth, CDP-diacylglycerol--glycerol-3-phosphate 3-phosphatidyltransferase synthesizes phosphatidylglycerophosphate (PGP). Sixth, phosphatidylglycerophosphatase and protein-tyrosine phosphatase dephosphorylates PGP to form phosphatidylglycerol (PG). Last, cardiolipin synthase catalyzes the synthesis of cardiolipin by transferring a phosphatidyl group from a second CDP-diacylglycerol to PG. It requires a divalent metal cation cofactor.

Reactions among these elements:
1. Dihydroxyacetone phosphate + NADH => Glycerol 3-phosphate + NAD; enzyme: Glycerol-3-phosphate dehydrogenase [NAD(+)], cytoplasmic (Gpd1)
2. Isododecanoyl-CoA + Glycerol 3-phosphate => Coenzyme A + LysoPA(i-12:0/0:0); enzyme: Glycerol-3-phosphate acyltransferase

Proteins:
Glycerol-3-phosphate dehydrogenase [NAD(+)], cytoplasmic (Gpd1, P13707); Glycerol-3-phosphate dehydrogenase [NAD(+)], cytoplasmic (Gpd1, Q5DTS5); 1-Acyl-sn-glycerol-3-phosphate acyltransferase epsilon (Agpat5, Q9D1E8); 1-acyl-sn-glycerol-3-phosphate acyltransferase epsilon (Agpat5, Q8CGN6); Phosphatidate cytidylyltransferase 2 (Cds2, Q99L43); Phosphatidate cytidylyltransferase 2 (Cds2, Q6NSU1); CDP-diacylglycerol--glycerol-3-phosphate 3-phosphatidyltransferase, mitochondrial (Pgs1, Q8BHF7); CDP-diacylglycerol--glycerol-3-phosphate 3-phosphatidyltransferase, mitochondrial (Pgs1, Q8R4R7); Phosphatidylglycerophosphatase and protein-tyrosine phosphatase 1 (Ptpmt1, Q66GT5); Phosphatidylglycerophosphatase and protein-tyrosine phosphatase 1 (Ptpmt1, Q9D622); Glycerol-3-phosphate acyltransferase; Cardiolipin synthase

Genes in the diagram:
Gpam, Crls1

Metabolites:
CDP-DG(i-17:0/i-24:0); Coenzyme A; Cytidine monophosphate; Cytidine triphosphate; Dihydroxyacetone phosphate; Glycerol 3-phosphate; Heptadecanoyl-CoA; Hydrogen Ion; Isododecanoyl-CoA; LysoPA(i-12:0/0:0); NAD; NADH; PG(16:0/16:0); Phosphate; Pyrophosphate; Water

References:
PMID 3027100, PMID 3755721, PMID 3015943, PMID 1721057, PMID 16682971, PMID 16141072